# Biosynthesis of secondary metabolites - Chryseobacterium glaciei (part 2 of 2)
KEGG pathway chh01110
Organism: Chryseobacterium glaciei (Prokaryotes > Bacteria > Bacteroidota > Chryseobacterium)
Projected from a reference pathway through KEGG orthologs, so not all of it need apply to this organism.

Further reactions
* Acetyl-CoA <=> Malonyl-CoA. ATP + Acetyl-CoA + HCO3- <=> ADP + Orthophosphate + Malonyl-CoA (R00742, EC 6.4.1.2). Catalysed by acetyl-CoA carboxylase, biotin carboxylase subunit: A0O34_11475; acetyl-CoA carboxylase carboxyl transferase subunit alpha: A0O34_11405; acetyl-CoA carboxylase carboxyl transferase subunit beta: A0O34_08980; acetyl-CoA carboxylase biotin carboxyl carrier protein: A0O34_11480.
* Acetaldehyde <=> Acetate. Acetaldehyde + NAD+ + H2O <=> Acetate + NADH + H+ (R00710, EC 1.2.1.3). Catalysed by aldehyde dehydrogenase (NAD+): A0O34_15685, A0O34_18505.
* Acetate <=> Acetyl-CoA. ATP + Acetate + CoA <=> AMP + Diphosphate + Acetyl-CoA (R00235, EC 6.2.1.1). Catalysed by acetyl-CoA synthetase: A0O34_00910.
* Propanoyl-CoA + Acetyl-CoA <=> 2-Methylacetoacetyl-CoA. Propanoyl-CoA + Acetyl-CoA <=> CoA + 2-Methylacetoacetyl-CoA (R00927, EC 2.3.1.16). Catalysed by acetyl-CoA acyltransferase: A0O34_19805.
* cis-beta-D-Glucosyl-2-hydroxycinnamate <=> cis-2-Hydroxycinnamate. cis-beta-D-Glucosyl-2-hydroxycinnamate + H2O <=> cis-2-Hydroxycinnamate + D-Glucose (R04998, EC 3.2.1.21). Catalysed by beta-glucosidase: A0O34_16140, A0O34_16415, A0O34_16975, A0O34_19365, A0O34_19380, A0O34_20435.
* Acetaldehyde <=> Acetate. Acetaldehyde + NADP+ + H2O <=> Acetate + NADPH + H+ (R00711, EC 1.2.1.-). Catalysed by aldehyde dehydrogenase: A0O34_14860.
* Malonyl-CoA <=> Dodecanoyl-[acyl-carrier protein]. Malonyl-CoA + Acetyl-CoA <=> Dodecanoyl-[acyl-carrier protein] (R11671). Catalysed by 3-oxoacyl-[acyl-carrier protein] reductase: A0O34_09165, A0O34_09275, A0O34_10825, A0O34_19360; enoyl-[acyl-carrier protein] reductase I: A0O34_17085, A0O34_20395; [acyl-carrier-protein] S-malonyltransferase: A0O34_07605.
* L-Aspartate <=> Oxaloacetate. L-Aspartate + 2-Oxoglutarate <=> Oxaloacetate + L-Glutamate (R00355, EC 2.6.1.1). Catalysed by aspartate aminotransferase: A0O34_13175, A0O34_18895, A0O34_20500.
* Oxaloacetate <=> Phosphoenolpyruvate. ATP + Oxaloacetate <=> ADP + Phosphoenolpyruvate + CO2 (R00341, EC 4.1.1.49). Catalysed by phosphoenolpyruvate carboxykinase (ATP): A0O34_07595.
* Pyruvate <=> Phosphoenolpyruvate. ATP + Pyruvate <=> ADP + Phosphoenolpyruvate (R00200, EC 2.7.1.40). Catalysed by pyruvate kinase: A0O34_11850.
* Pyruvate <=> Acetyl-CoA. Pyruvate + CoA + NAD+ <=> Acetyl-CoA + CO2 + NADH + H+ (R00209, EC 1.2.1.104). Catalysed by pyruvate dehydrogenase E1 component subunit alpha: A0O34_20150; pyruvate dehydrogenase E1 component subunit beta: A0O34_13525; dihydrolipoyl dehydrogenase: A0O34_00680, A0O34_16430, A0O34_18200; pyruvate dehydrogenase E2 component (dihydrolipoyllysine-residue acetyltransferase): A0O34_20145.
* Sinapyl alcohol <=> Syringyl lignin (R03919, EC 1.11.1.21). Catalysed by catalase-peroxidase: A0O34_13265.
* L-Tyrosine <=> 3-(4-Hydroxyphenyl)pyruvate. L-Tyrosine + 2-Oxoglutarate <=> 3-(4-Hydroxyphenyl)pyruvate + L-Glutamate (R00734, EC 2.6.1.1, 2.6.1.9). Catalysed by aspartate aminotransferase: A0O34_13175, A0O34_18895, A0O34_20500; histidinol-phosphate aminotransferase: A0O34_19545.
* Coniferyl alcohol <=> Guaiacyl lignin (R02596, EC 1.11.1.21). Catalysed by catalase-peroxidase: A0O34_13265.
* 4-Coumaryl alcohol <=> p-Hydroxyphenyl lignin (R04007, EC 1.11.1.21). Catalysed by catalase-peroxidase: A0O34_13265.
* Dimethylallyl diphosphate <=> tRNA containing 6-isopentenyladenosine. Dimethylallyl diphosphate + tRNA adenine <=> Diphosphate + tRNA containing 6-isopentenyladenosine (R01122, EC 2.5.1.75). Catalysed by tRNA dimethylallyltransferase: A0O34_12940.
* Menaquinone <=> Menaquinol. Menaquinone + H+ + NADH <=> Menaquinol + NAD+ (R02964, EC 1.6.5.2). Catalysed by NAD(P)H dehydrogenase (quinone): A0O34_15875; NAD(P)H dehydrogenase (quinone): A0O34_19990; NAD(P)H dehydrogenase (quinone): A0O34_17705.
* Phylloquinol <=> Phylloquinone. Phylloquinone + NADH + H+ <=> Phylloquinol + NAD+ (R03816, EC 1.6.5.2). Catalysed by NAD(P)H dehydrogenase (quinone): A0O34_15875; NAD(P)H dehydrogenase (quinone): A0O34_19990; NAD(P)H dehydrogenase (quinone): A0O34_17705.
* 2-Oxoglutarate <=> Succinyl-CoA. 2-Oxoglutarate + CoA + NAD+ <=> Succinyl-CoA + CO2 + NADH + H+ (R08549, EC 1.2.1.105). Catalysed by 2-oxoglutarate dehydrogenase E1 component: A0O34_18470; dihydrolipoyl dehydrogenase: A0O34_00680, A0O34_16430, A0O34_18200; 2-oxoglutarate dehydrogenase E2 component (dihydrolipoamide succinyltransferase): A0O34_18475, A0O34_18555.
* N-Acetyl-L-glutamate <=> N-Acetyl-L-glutamate 5-phosphate. ATP + N-Acetyl-L-glutamate <=> ADP + N-Acetyl-L-glutamate 5-phosphate (R02649, EC 2.7.2.8). Catalysed by acetylglutamate kinase: A0O34_00840.
* Uroporphyrinogen I <=> Coproporphyrinogen I. Uroporphyrinogen I <=> Coproporphyrinogen I + 4 CO2 (R04972, EC 4.1.1.37). Catalysed by uroporphyrinogen decarboxylase: hemE.
* Protoporphyrin <=> Magnesium protoporphyrin. ATP + Protoporphyrin + Magnesium cation + H2O <=> ADP + Orthophosphate + Magnesium protoporphyrin + 2 H+ (R03877, EC 6.6.1.1). Catalysed by magnesium chelatase subunit I: A0O34_01385.
* Heme <=> Biliverdin-IX-delta. Heme + 3 Reduced acceptor + 3 Oxygen <=> Biliverdin-IX-delta + CO + Fe2+ + 3 Acceptor + 3 H2O (R11816, EC 1.14.99.58). Catalysed by heme oxygenase (biliverdin-IX-beta and delta-forming): A0O34_15625.
* 3-Phospho-D-glycerate <=> 3-Phospho-D-glyceroyl phosphate. ATP + 3-Phospho-D-glycerate <=> ADP + 3-Phospho-D-glyceroyl phosphate (R01512, EC 2.7.2.3). Catalysed by phosphoglycerate kinase: pgk (A0O34_09330).
* 3-Phospho-D-glycerate <=> 3-Phosphonooxypyruvate. 3-Phospho-D-glycerate + NAD+ <=> 3-Phosphonooxypyruvate + NADH + H+ (R01513, EC 1.1.1.95). Catalysed by D-3-phosphoglycerate dehydrogenase / 2-oxoglutarate reductase: A0O34_01505, A0O34_10690, A0O34_20550.
* L-Serine <=> Pyruvate. L-Serine <=> Pyruvate + Ammonia (R00220, EC 4.3.1.17). Catalysed by L-serine dehydratase: A0O34_02625.
* O-Phospho-L-serine <=> 3-Phosphonooxypyruvate. O-Phospho-L-serine + 2-Oxoglutarate <=> 3-Phosphonooxypyruvate + L-Glutamate (R04173, EC 2.6.1.52). Catalysed by phosphoserine aminotransferase: A0O34_20545.
* L-Serine <=> L-Cysteine. L-Serine + Hydrogen sulfide <=> L-Cysteine + H2O (R00891, EC 4.2.1.22). Catalysed by cystathionine beta-synthase: A0O34_14890, A0O34_18980.
* L-Serine <=> L-Cystathionine. L-Serine + L-Homocysteine <=> L-Cystathionine + H2O (R01290, EC 4.2.1.22). Catalysed by cystathionine beta-synthase: A0O34_14890, A0O34_18980.
* L-Cystathionine <=> L-Cysteine. L-Cystathionine + H2O <=> L-Cysteine + Ammonia + 2-Oxobutanoate (R01001, EC 4.4.1.1). Catalysed by cystathionine gamma-lyase: A0O34_14565.
* L-Homocysteine <=> L-Methionine. 5-Methyltetrahydrofolate + L-Homocysteine <=> Tetrahydrofolate + L-Methionine (R00946, EC 2.1.1.13). Catalysed by 5-methyltetrahydrofolate--homocysteine methyltransferase: A0O34_06435, A0O34_06440.
* 2-Oxo-5-methylthiopentanoic acid <=> Homomethionine. 2-Oxo-5-methylthiopentanoic acid + L-Amino acid <=> Homomethionine + 2-Oxo acid (R08622, EC 2.6.1.-). Catalysed by branched-chain amino acid aminotransferase: A0O34_20635.
* L-Homocysteine <=> L-Methionine. 5-Methyltetrahydropteroyltri-L-glutamate + L-Homocysteine <=> Tetrahydropteroyltri-L-glutamate + L-Methionine (R04405, EC 2.1.1.14). Catalysed by 5-methyltetrahydropteroyltriglutamate--homocysteine methyltransferase: A0O34_18260.
* 2-Phospho-D-glycerate <=> Phosphoenolpyruvate. 2-Phospho-D-glycerate <=> Phosphoenolpyruvate + H2O (R00658, EC 4.2.1.11). Catalysed by enolase 1/2/3: eno (A0O34_06650).
* 2-Phospho-D-glycerate <=> 3-Phospho-D-glycerate (R01518, EC 5.4.2.12). Catalysed by 2,3-bisphosphoglycerate-independent phosphoglycerate mutase: A0O34_20320.
* Ammonia <=> L-Glutamine. L-Glutamine + H2O <=> L-Glutamate + Ammonia (R00256, EC 6.3.5.5). Catalysed by carbamoyl-phosphate synthase large subunit: A0O34_00800, A0O34_14055; carbamoyl-phosphate synthase small subunit: A0O34_00810.
* L-Proline <=> (S)-1-Pyrroline-5-carboxylate. L-Proline + NAD+ <=> (S)-1-Pyrroline-5-carboxylate + NADH + H+ (R01248, EC 1.5.1.2). Catalysed by pyrroline-5-carboxylate reductase: A0O34_13135.
* L-Proline <=> (S)-1-Pyrroline-5-carboxylate. L-Proline + NADP+ <=> (S)-1-Pyrroline-5-carboxylate + NADPH + H+ (R01251, EC 1.5.1.2). Catalysed by pyrroline-5-carboxylate reductase: A0O34_13135.
* L-Proline <=> (S)-1-Pyrroline-5-carboxylate. L-Proline + Quinone <=> (S)-1-Pyrroline-5-carboxylate + Hydroquinone (R01253, EC 1.5.5.2). Catalysed by proline dehydrogenase: A0O34_00540, A0O34_18755.
* ATP + Glycerol <=> ADP + sn-Glycerol 3-phosphate (R00847, EC 2.7.1.30). Catalysed by glycerol kinase: glpK (A0O34_06810).
* Links D-Glyceraldehyde and D-Glycerate. D-Glyceraldehyde + NAD+ + H2O <=> D-Glycerate + NADH + H+ (R01752, EC 1.2.1.3). Catalysed by aldehyde dehydrogenase (NAD+): A0O34_15685, A0O34_18505.
* CDP-diacylglycerol <=> Phosphatidylserine. CDP-diacylglycerol + L-Serine <=> CMP + Phosphatidylserine (R01800, EC 2.7.8.8). Catalysed by CDP-diacylglycerol---serine O-phosphatidyltransferase: A0O34_13510.
* Phosphatidylserine <=> Phosphatidylethanolamine. Phosphatidylserine <=> Phosphatidylethanolamine + CO2 (R02055, EC 4.1.1.65). Catalysed by phosphatidylserine decarboxylase: A0O34_08085.
* Phosphatidate <=> CDP-diacylglycerol. CTP + Phosphatidate <=> Diphosphate + CDP-diacylglycerol (R01799, EC 2.7.7.41). Catalysed by phosphatidate cytidylyltransferase: A0O34_08090, A0O34_12480.
* Phosphatidate <=> 1-Acyl-sn-glycerol 3-phosphate. Phosphatidate + CoA <=> 1-Acyl-sn-glycerol 3-phosphate + Acyl-CoA (R02241, EC 2.3.1.51). Catalysed by 1-acyl-sn-glycerol-3-phosphate acyltransferase: A0O34_05875.
* Phosphatidylcholine <=> 1,2-Diacyl-sn-glycerol. Phosphatidylcholine + H2O <=> 1,2-Diacyl-sn-glycerol + Choline phosphate (R01312, EC 3.1.4.3). Catalysed by phospholipase C: A0O34_11135.
* Phosphatidylethanolamine <=> 1,2-Diacyl-sn-glycerol. Phosphatidylethanolamine + H2O <=> 1,2-Diacyl-sn-glycerol + Ethanolamine phosphate (R02052, EC 3.1.4.3). Catalysed by phospholipase C: A0O34_11135.
* ADP <=> ATP. ATP + NDP <=> ADP + Nucleoside triphosphate (R00331, EC 2.7.4.6). Catalysed by nucleoside-diphosphate kinase: A0O34_20680.
* L-Ornithine <=> L-Glutamate 5-semialdehyde. L-Ornithine + 2-Oxoglutarate <=> L-Glutamate 5-semialdehyde + L-Glutamate (R00667, EC 2.6.1.13). Catalysed by ornithine--oxo-acid transaminase: rocD (A0O34_11465).
* N-Acetyl-L-glutamate 5-semialdehyde <=> N-Acetyl-L-glutamate 5-phosphate. N-Acetyl-L-glutamate 5-semialdehyde + Orthophosphate + NADP+ <=> N-Acetyl-L-glutamate 5-phosphate + NADPH + H+ (R03443, EC 1.2.1.38). Catalysed by N-acetyl-gamma-glutamyl-phosphate reductase: A0O34_00855.
* sn-Glycerol 3-phosphate <=> Glycerone phosphate. sn-Glycerol 3-phosphate + NAD+ <=> Glycerone phosphate + NADH + H+ (R00842, EC 1.1.1.94). Catalysed by glycerol-3-phosphate dehydrogenase (NAD(P)+): A0O34_04510.
* sn-Glycerol 3-phosphate <=> Glycerone phosphate. sn-Glycerol 3-phosphate + NADP+ <=> Glycerone phosphate + NADPH + H+ (R00844, EC 1.1.1.94). Catalysed by glycerol-3-phosphate dehydrogenase (NAD(P)+): A0O34_04510.
* sn-Glycerol 3-phosphate <=> Glycerone phosphate. sn-Glycerol 3-phosphate + FAD <=> Glycerone phosphate + FADH2 (R00848, EC 1.1.5.3). Catalysed by glycerol-3-phosphate dehydrogenase: A0O34_06805.
* D-Ribulose 5-phosphate <=> D-Xylulose 5-phosphate (R01529, EC 5.1.3.1). Catalysed by ribulose-phosphate 3-epimerase: A0O34_20665.
* 2-Polyprenyl-6-methoxy-1,4-benzoquinone <=> 2-Polyprenyl-3-methyl-6-methoxy-1,4-benzoquinone. 2-Polyprenyl-6-methoxy-1,4-benzoquinone + S-Adenosyl-L-methionine <=> 2-Polyprenyl-3-methyl-6-methoxy-1,4-benzoquinone + S-Adenosyl-L-homocysteine (R08774). Catalysed by demethylmenaquinone methyltransferase / 2-methoxy-6-polyprenyl-1,4-benzoquinol methylase: A0O34_01610.
* D-Fructose 6-phosphate <=> D-Fructose 1,6-bisphosphate. ATP + D-Fructose 6-phosphate <=> ADP + D-Fructose 1,6-bisphosphate (R00756, EC 2.7.1.11). Catalysed by 6-phosphofructokinase 1: A0O34_12660.
* D-Fructose 1,6-bisphosphate <=> Glycerone phosphate + D-Glyceraldehyde 3-phosphate (R01068, EC 4.1.2.13). Catalysed by fructose-bisphosphate aldolase, class II: A0O34_08975.
* D-Glyceraldehyde 3-phosphate <=> Glycerone phosphate (R01015, EC 5.3.1.1). Catalysed by triosephosphate isomerase (TIM): A0O34_02550.
* D-Glyceraldehyde 3-phosphate <=> 3-Phospho-D-glyceroyl phosphate. D-Glyceraldehyde 3-phosphate + Orthophosphate + NAD+ <=> 3-Phospho-D-glyceroyl phosphate + NADH + H+ (R01061, EC 1.2.1.12). Catalysed by glyceraldehyde 3-phosphate dehydrogenase (phosphorylating): A0O34_12655.
* D-Glyceraldehyde 3-phosphate + D-Fructose 6-phosphate <=> D-Erythrose 4-phosphate + D-Xylulose 5-phosphate. D-Fructose 6-phosphate + D-Glyceraldehyde 3-phosphate <=> D-Erythrose 4-phosphate + D-Xylulose 5-phosphate (R01067, EC 2.2.1.1). Catalysed by transketolase: A0O34_04080, A0O34_04085.
* D-Glyceraldehyde 3-phosphate + Sedoheptulose 7-phosphate <=> D-Xylulose 5-phosphate + D-Ribose 5-phosphate. Sedoheptulose 7-phosphate + D-Glyceraldehyde 3-phosphate <=> D-Ribose 5-phosphate + D-Xylulose 5-phosphate (R01641, EC 2.2.1.1). Catalysed by transketolase: A0O34_04080, A0O34_04085.
* D-Ribose 5-phosphate <=> 5-Phospho-alpha-D-ribose 1-diphosphate. ATP + D-Ribose 5-phosphate <=> AMP + 5-Phospho-alpha-D-ribose 1-diphosphate (R01049, EC 2.7.6.1). Catalysed by ribose-phosphate pyrophosphokinase: A0O34_08485.
* D-Ribose 5-phosphate <=> D-Ribulose 5-phosphate (R01056, EC 5.3.1.6). Catalysed by ribose 5-phosphate isomerase B: A0O34_09335.
* D-Glyceraldehyde 3-phosphate + Sedoheptulose 7-phosphate <=> D-Erythrose 4-phosphate + D-Fructose 6-phosphate. Sedoheptulose 7-phosphate + D-Glyceraldehyde 3-phosphate <=> D-Erythrose 4-phosphate + D-Fructose 6-phosphate (R08575, EC 2.2.1.2). Catalysed by transaldolase: A0O34_18125.
* D-Fructose 6-phosphate <=> D-Fructose 1,6-bisphosphate. D-Fructose 1,6-bisphosphate + H2O <=> D-Fructose 6-phosphate + Orthophosphate (R00762, EC 3.1.3.11). Catalysed by fructose-1,6-bisphosphatase I: A0O34_15235.
* 2-Oxoadipate <=> Glutaryl-CoA. 2-Oxoadipate + CoA + NAD+ <=> Glutaryl-CoA + CO2 + NADH + H+ (R01933, EC 1.2.1.-). Catalysed by dihydrolipoyl dehydrogenase: A0O34_00680, A0O34_16430, A0O34_18200; 2-oxoglutarate dehydrogenase E2 component (dihydrolipoamide succinyltransferase): A0O34_18475, A0O34_18555.
* Glutaryl-CoA <=> Crotonoyl-CoA. Glutaryl-CoA + Electron-transferring flavoprotein <=> Crotonoyl-CoA + Reduced electron-transferring flavoprotein + CO2 (R02488, EC 1.3.8.6). Catalysed by glutaryl-CoA dehydrogenase: A0O34_10410, A0O34_20465.
* Indole <=> L-Tryptophan. L-Serine + Indole <=> L-Tryptophan + H2O (R00674, EC 4.2.1.20). Catalysed by tryptophan synthase alpha chain: A0O34_01775; tryptophan synthase beta chain: A0O34_01770.
* L-Arginine <=> Agmatine. L-Arginine <=> Agmatine + CO2 (R00566, EC 4.1.1.19). Catalysed by arginine decarboxylase: A0O34_14230.
* Agmatine <=> Putrescine. Agmatine + H2O <=> Putrescine + Urea (R01157, EC 3.5.3.11). Catalysed by agmatinase: A0O34_14240.
* Prephenate <=> 3-(4-Hydroxyphenyl)pyruvate. Prephenate + NAD+ <=> 3-(4-Hydroxyphenyl)pyruvate + CO2 + NADH + H+ (R01728, EC 1.3.1.12). Catalysed by prephenate dehydrogenase: A0O34_02620.
* Isocitrate <=> Oxalosuccinate. Isocitrate + NADP+ <=> Oxalosuccinate + NADPH + H+ (R01899, EC 1.1.1.42). Catalysed by isocitrate dehydrogenase: A0O34_17280.
* Oxalosuccinate <=> 2-Oxoglutarate. Oxalosuccinate <=> 2-Oxoglutarate + CO2 (R00268, EC 1.1.1.42). Catalysed by isocitrate dehydrogenase: A0O34_17280.
* (S)-Malate <=> Oxaloacetate. (S)-Malate + Quinone <=> Oxaloacetate + Hydroquinone (R00361, EC 1.1.5.4). Catalysed by malate dehydrogenase (quinone): A0O34_04505.
* (S)-Malate <=> Fumarate. (S)-Malate <=> Fumarate + H2O (R01082, EC 4.2.1.2). Catalysed by fumarate hydratase, class I: A0O34_10220; fumarate hydratase, class II: fumC (A0O34_10210).
* D-Glucose 1-phosphate <=> alpha-D-Glucose 6-phosphate (R00959, EC 5.4.2.2). Catalysed by phosphoglucomutase: A0O34_18885.
* alpha-D-Glucose 6-phosphate <=> beta-D-Glucose 6-phosphate (R02739, EC 5.3.1.9). Catalysed by glucose-6-phosphate isomerase: pgi (A0O34_10385).
* beta-D-Glucose 6-phosphate <=> D-Glucono-1,5-lactone 6-phosphate. beta-D-Glucose 6-phosphate + NADP+ <=> D-Glucono-1,5-lactone 6-phosphate + NADPH + H+ (R02736, EC 1.1.1.363, 1.1.1.49). Catalysed by glucose-6-phosphate 1-dehydrogenase: A0O34_17850.
* D-Glucono-1,5-lactone 6-phosphate <=> 6-Phospho-D-gluconate. D-Glucono-1,5-lactone 6-phosphate + H2O <=> 6-Phospho-D-gluconate (R02035, EC 3.1.1.31). Catalysed by 6-phosphogluconolactonase: A0O34_17855; 6-phosphogluconolactonase: A0O34_01810.
* 6-Phospho-D-gluconate <=> D-Ribulose 5-phosphate. 6-Phospho-D-gluconate + NADP+ <=> D-Ribulose 5-phosphate + CO2 + NADPH + H+ (R01528, EC 1.1.1.44). Catalysed by 6-phosphogluconate dehydrogenase: A0O34_17845.
* 6-Phospho-D-gluconate <=> D-Ribulose 5-phosphate. 6-Phospho-D-gluconate + NAD+ <=> D-Ribulose 5-phosphate + CO2 + NADH + H+ (R10221, EC 1.1.1.343). Catalysed by 6-phosphogluconate dehydrogenase: A0O34_17845.
* beta-D-Glucose 6-phosphate <=> D-Glucono-1,5-lactone 6-phosphate. beta-D-Glucose 6-phosphate + NAD+ <=> D-Glucono-1,5-lactone 6-phosphate + NADH + H+ (R10907, EC 1.1.1.363). Catalysed by glucose-6-phosphate 1-dehydrogenase: A0O34_17850.
* alpha-D-Glucose 6-phosphate <=> beta-D-Fructose 6-phosphate (R02740, EC 5.3.1.9). Catalysed by glucose-6-phosphate isomerase: pgi.
* alpha-D-Glucose 6-phosphate <=> D-Fructose 6-phosphate (R13199, EC 5.3.1.9). Catalysed by glucose-6-phosphate isomerase: pgi.
* D-Glucose 1-phosphate <=> D-Glucose 6-phosphate (R08639, EC 5.4.2.2). Catalysed by phosphoglucomutase: A0O34_18885.
* D-Glucose 6-phosphate <=> D-Glucose. ATP + D-Glucose <=> ADP + D-Glucose 6-phosphate (R00299, EC 2.7.1.2). Catalysed by glucokinase: A0O34_02660; glucokinase: A0O34_09825.
* D-Glucono-1,5-lactone <=> D-Gluconic acid. D-Glucono-1,5-lactone + H2O <=> D-Gluconic acid (R01519, EC 3.1.1.17). Catalysed by gluconolactonase: A0O34_02110.
* D-Glucose 6-phosphate <=> D-Fructose 6-phosphate (R00771, EC 5.3.1.9). Catalysed by glucose-6-phosphate isomerase: pgi.
* 1D-myo-Inositol 3-phosphate <=> myo-Inositol. 1D-myo-Inositol 3-phosphate + H2O <=> myo-Inositol + Orthophosphate (R01187, EC 3.1.3.25). Catalysed by myo-inositol-1(or 4)-monophosphatase: A0O34_16755.
* Starch <=> D-Glucose 1-phosphate. Starch + Orthophosphate <=> Amylose + D-Glucose 1-phosphate (R02111, EC 2.4.1.1). Catalysed by glycogen phosphorylase: A0O34_04375; 4-alpha-glucanotransferase: A0O34_06405.
* Starch <=> Maltose + Dextrin. Starch <=> Dextrin + Maltose (R02112, EC 3.2.1.1). Catalysed by alpha-amylase: A0O34_12250, A0O34_14775.
* Maltodextrin <=> Maltose. Maltodextrin + H2O <=> Maltose (R11262, EC 3.2.1.1). Catalysed by alpha-amylase: A0O34_12250, A0O34_14775.
* alpha,alpha-Trehalose <=> D-Glucose. alpha,alpha-Trehalose + H2O <=> 2 D-Glucose (R00010, EC 3.2.1.28). Catalysed by alpha,alpha-trehalase: A0O34_12980.
* L-Homoserine <=> O-Succinyl-L-homoserine. Succinyl-CoA + L-Homoserine <=> CoA + O-Succinyl-L-homoserine (R01777, EC 2.3.1.46). Catalysed by homoserine O-acetyltransferase/O-succinyltransferase: A0O34_06455.
* Succinate <=> Succinyl-CoA. ATP + Succinate + CoA <=> ADP + Orthophosphate + Succinyl-CoA (R00405, EC 6.2.1.5). Catalysed by succinyl-CoA synthetase alpha subunit: A0O34_14160; succinyl-CoA synthetase beta subunit: sucC (A0O34_12700).
* Succinate <=> Fumarate. Quinone + Succinate <=> Hydroquinone + Fumarate (R02164, EC 1.3.5.1). Catalysed by succinate dehydrogenase flavoprotein subunit: sdhA (A0O34_11770), sdhA (A0O34_14430); succinate dehydrogenase iron-sulfur subunit: A0O34_11775, A0O34_14425; succinate dehydrogenase cytochrome b subunit: A0O34_11765, A0O34_14435.
* L-Threonine <=> Glycine. L-Threonine <=> Glycine + Acetaldehyde (R00751, EC 4.1.2.48). Catalysed by threonine aldolase: A0O34_19075.
* Links Echinenone and 3'-Hydroxyechinenone. Echinenone + 2 Reduced ferredoxin + H+ + Oxygen <=> 3'-Hydroxyechinenone + 2 Oxidized ferredoxin + H2O (R07561, EC 1.14.15.24). Catalysed by beta-carotene 3-hydroxylase: A0O34_20910.
* Links 3'-Hydroxyechinenone and Adonixanthin. 3'-Hydroxyechinenone + 2 Reduced ferredoxin + H+ + Oxygen <=> Adonixanthin + 2 Oxidized ferredoxin + H2O (R07569, EC 1.14.15.24). Catalysed by beta-carotene 3-hydroxylase: A0O34_20910.
* Echinenone <=> 3-Hydroxyechinenone. Echinenone + 2 Reduced ferredoxin + H+ + Oxygen <=> 3-Hydroxyechinenone + 2 Oxidized ferredoxin + H2O (R07562, EC 1.14.15.24). Catalysed by beta-carotene 3-hydroxylase: A0O34_20910.
* 3-Hydroxyechinenone <=> Adonixanthin. 3-Hydroxyechinenone + 2 Reduced ferredoxin + H+ + Oxygen <=> Adonixanthin + 2 Oxidized ferredoxin + H2O (R07570, EC 1.14.15.24). Catalysed by beta-carotene 3-hydroxylase: A0O34_20910.
* Penicillin <=> Penicilloic acid. Penicillin + H2O <=> Penicilloic acid (R06363, EC 3.5.2.6). Catalysed by beta-lactamase class A: A0O34_17065.
* Fe-coproporphyrin III <=> Coproporphyrin III. Fe-coproporphyrin III + 2 H+ <=> Coproporphyrin III + Fe2+ (R11329, EC 4.99.1.9). Catalysed by protoporphyrin/coproporphyrin ferrochelatase: A0O34_13015.
* Aminofructose 6-phosphate <=> Iminoerythrose 4-phosphate. Aminofructose 6-phosphate + D-Ribose 5-phosphate <=> Iminoerythrose 4-phosphate + Sedoheptulose 7-phosphate (R06590, EC 2.2.1.1). Catalysed by transketolase: A0O34_04080, A0O34_04085.
* AMP <=> ADP. ATP + AMP <=> 2 ADP (R00127, EC 2.7.4.3). Catalysed by adenylate kinase: A0O34_03210.
* IMP <=> 1-(5'-Phosphoribosyl)-5-formamido-4-imidazolecarboxamide. IMP + H2O <=> 1-(5'-Phosphoribosyl)-5-formamido-4-imidazolecarboxamide (R01127, EC 3.5.4.10). Catalysed by phosphoribosylaminoimidazolecarboxamide formyltransferase / IMP cyclohydrolase: A0O34_01260.
* IMP <=> Xanthosine 5'-phosphate. IMP + NAD+ + H2O <=> Xanthosine 5'-phosphate + NADH + H+ (R01130, EC 1.1.1.205). Catalysed by IMP dehydrogenase: A0O34_11235.
* Xanthosine 5'-phosphate <=> Xanthine. Xanthosine 5'-phosphate + Diphosphate <=> Xanthine + 5-Phospho-alpha-D-ribose 1-diphosphate (R02142, EC 2.4.2.8). Catalysed by hypoxanthine phosphoribosyltransferase: A0O34_03205.
* Xanthosine 5'-phosphate <=> Xanthosine. Xanthosine 5'-phosphate + H2O <=> Xanthosine + Orthophosphate (R02719, EC 3.1.3.5). Catalysed by 5'-nucleotidase: A0O34_04460; 5'/3'-nucleotidase: A0O34_09255.
* Xanthosine <=> Xanthine. Xanthosine + Orthophosphate <=> Xanthine + alpha-D-Ribose 1-phosphate (R02297, EC 2.4.2.1). Catalysed by purine-nucleoside phosphorylase: A0O34_12270; purine-nucleoside phosphorylase: A0O34_04805.
* L-Asparagine <=> L-Aspartate. L-Asparagine + H2O <=> L-Aspartate + Ammonia (R00485, EC 3.5.1.1). Catalysed by L-asparaginase: A0O34_04140; L-asparaginase / beta-aspartyl-peptidase: A0O34_18380.
* Sulfate <=> Adenylyl sulfate. ATP + Sulfate <=> Diphosphate + Adenylyl sulfate (R00529, EC 2.7.7.4). Catalysed by sulfate adenylyltransferase subunit 1: A0O34_01885; sulfate adenylyltransferase subunit 2: A0O34_01890.
* L-Asparagine <=> L-Aspartate. ATP + L-Aspartate + L-Glutamine + H2O <=> AMP + Diphosphate + L-Asparagine + L-Glutamate (R00578, EC 6.3.5.4). Catalysed by asparagine synthase (glutamine-hydrolysing): asnB (A0O34_04020), A0O34_07745, A0O34_14015.
* N-Acetylornithine <=> L-Ornithine. N-Acetylornithine + H2O <=> Acetate + L-Ornithine (R00669, EC 3.5.1.16). Catalysed by acetylornithine deacetylase: A0O34_00835.
* Ethanol <=> Acetaldehyde. Ethanol + NADP+ <=> Acetaldehyde + NADPH + H+ (R00746, EC 1.1.1.2). Catalysed by alcohol dehydrogenase (NADP+): A0O34_12230.
* 5-Phosphoribosylamine <=> 5-Phospho-alpha-D-ribose 1-diphosphate. 5-Phosphoribosylamine + Diphosphate + L-Glutamate <=> L-Glutamine + 5-Phospho-alpha-D-ribose 1-diphosphate + H2O (R01072, EC 2.4.2.14). Catalysed by amidophosphoribosyltransferase: A0O34_20105.
* L-Leucine <=> 4-Methyl-2-oxopentanoate. L-Leucine + 2-Oxoglutarate <=> 4-Methyl-2-oxopentanoate + L-Glutamate (R01090, EC 2.6.1.42). Catalysed by branched-chain amino acid aminotransferase: A0O34_20635.
* alpha-D-Glucose <=> beta-D-Glucose (R01602, EC 5.1.3.3). Catalysed by aldose 1-epimerase: A0O34_00200.
* beta-D-Glucose <=> beta-D-Glucose 6-phosphate. ATP + beta-D-Glucose <=> ADP + beta-D-Glucose 6-phosphate (R01600, EC 2.7.1.2). Catalysed by glucokinase: A0O34_02660; glucokinase: A0O34_09825.
* alpha-D-Glucose <=> alpha-D-Glucose 6-phosphate. ATP + alpha-D-Glucose <=> ADP + alpha-D-Glucose 6-phosphate (R01786, EC 2.7.1.2). Catalysed by glucokinase: A0O34_02660; glucokinase: A0O34_09825.
* (S)-3-Hydroxybutanoyl-CoA <=> Acetoacetyl-CoA. (S)-3-Hydroxybutanoyl-CoA + NAD+ <=> Acetoacetyl-CoA + NADH + H+ (R01975, EC 1.1.1.35). Catalysed by 3-hydroxyacyl-CoA dehydrogenase: A0O34_00520.
* N-Acetylornithine <=> N-Acetyl-L-glutamate 5-semialdehyde. N-Acetylornithine + 2-Oxoglutarate <=> N-Acetyl-L-glutamate 5-semialdehyde + L-Glutamate (R02283, EC 2.6.1.11). Catalysed by acetylornithine/N-succinyldiaminopimelate aminotransferase: A0O34_00850, A0O34_13560.
* Prunasin <=> Mandelonitrile. Prunasin + H2O <=> Mandelonitrile + D-Glucose (R02558, EC 3.2.1.21). Catalysed by beta-glucosidase: A0O34_16140, A0O34_16415, A0O34_16975, A0O34_19365, A0O34_19380, A0O34_20435.
* Prunasin <=> Amygdalin. Prunasin + D-Glucose <=> Amygdalin + H2O (R02985, EC 3.2.1.21). Catalysed by beta-glucosidase: A0O34_16140, A0O34_16415, A0O34_16975, A0O34_19365, A0O34_19380, A0O34_20435.
* (S)-3-Hydroxybutanoyl-CoA <=> Crotonoyl-CoA. (S)-3-Hydroxybutanoyl-CoA <=> Crotonoyl-CoA + H2O (R03026, EC 4.2.1.150). Catalysed by short-chain-enoyl-CoA hydratase: A0O34_10725.
* 5-Phosphoribosylamine <=> 5'-Phosphoribosylglycinamide. ATP + 5-Phosphoribosylamine + Glycine <=> ADP + Orthophosphate + 5'-Phosphoribosylglycinamide (R04144, EC 6.3.4.13). Catalysed by phosphoribosylamine---glycine ligase: A0O34_01255.
* 5'-Phosphoribosylglycinamide <=> 5'-Phosphoribosyl-N-formylglycinamide. 10-Formyltetrahydrofolate + 5'-Phosphoribosylglycinamide <=> Tetrahydrofolate + 5'-Phosphoribosyl-N-formylglycinamide (R04325, EC 2.1.2.2). Catalysed by phosphoribosylglycinamide formyltransferase 1: A0O34_01265.
* 5'-Phosphoribosyl-N-formylglycinamide <=> 2-(Formamido)-N1-(5'-phosphoribosyl)acetamidine. ATP + 5'-Phosphoribosyl-N-formylglycinamide + L-Glutamine + H2O <=> ADP + Orthophosphate + 2-(Formamido)-N1-(5'-phosphoribosyl)acetamidine + L-Glutamate (R04463, EC 6.3.5.3). Catalysed by phosphoribosylformylglycinamidine synthase: A0O34_17010.
* 2-(Formamido)-N1-(5'-phosphoribosyl)acetamidine <=> Aminoimidazole ribotide. ATP + 2-(Formamido)-N1-(5'-phosphoribosyl)acetamidine <=> ADP + Orthophosphate + Aminoimidazole ribotide (R04208, EC 6.3.3.1). Catalysed by phosphoribosylformylglycinamidine cyclo-ligase: A0O34_01270.
* Aminoimidazole ribotide <=> 5-Carboxyamino-1-(5-phospho-D-ribosyl)imidazole. ATP + Aminoimidazole ribotide + HCO3- <=> ADP + Orthophosphate + 5-Carboxyamino-1-(5-phospho-D-ribosyl)imidazole (R07404, EC 6.3.4.18). Catalysed by 5-(carboxyamino)imidazole ribonucleotide synthase: A0O34_15560.
* 5-Carboxyamino-1-(5-phospho-D-ribosyl)imidazole <=> 1-(5-Phospho-D-ribosyl)-5-amino-4-imidazolecarboxylate (R07405, EC 5.4.99.18). Catalysed by 5-(carboxyamino)imidazole ribonucleotide mutase: A0O34_15590.
* 1-(5-Phospho-D-ribosyl)-5-amino-4-imidazolecarboxylate <=> 1-(5'-Phosphoribosyl)-5-amino-4-(N-succinocarboxamide)-imidazole. ATP + 1-(5-Phospho-D-ribosyl)-5-amino-4-imidazolecarboxylate + L-Aspartate <=> ADP + Orthophosphate + 1-(5'-Phosphoribosyl)-5-amino-4-(N-succinocarboxamide)-imidazole (R04591, EC 6.3.2.6). Catalysed by phosphoribosylaminoimidazole-succinocarboxamide synthase: A0O34_20110.
* 1-(5'-Phosphoribosyl)-5-amino-4-(N-succinocarboxamide)-imidazole <=> 1-(5'-Phosphoribosyl)-5-amino-4-imidazolecarboxamide. 1-(5'-Phosphoribosyl)-5-amino-4-(N-succinocarboxamide)-imidazole <=> Fumarate + 1-(5'-Phosphoribosyl)-5-amino-4-imidazolecarboxamide (R04559, EC 4.3.2.2). Catalysed by adenylosuccinate lyase: A0O34_16995.
* 1-(5'-Phosphoribosyl)-5-amino-4-imidazolecarboxamide <=> 1-(5'-Phosphoribosyl)-5-formamido-4-imidazolecarboxamide. 10-Formyltetrahydrofolate + 1-(5'-Phosphoribosyl)-5-amino-4-imidazolecarboxamide <=> Tetrahydrofolate + 1-(5'-Phosphoribosyl)-5-formamido-4-imidazolecarboxamide (R04560, EC 2.1.2.3). Catalysed by phosphoribosylaminoimidazolecarboxamide formyltransferase / IMP cyclohydrolase: A0O34_01260.
* (2S,3S)-3-Hydroxy-2-methylbutanoyl-CoA <=> 2-Methylacetoacetyl-CoA. (2S,3S)-3-Hydroxy-2-methylbutanoyl-CoA + NAD+ <=> 2-Methylacetoacetyl-CoA + NADH + H+ (R04203, EC 1.1.1.35). Catalysed by 3-hydroxyacyl-CoA dehydrogenase: A0O34_00520.
* 2-Octaprenyl-6-methoxy-1,4-benzoquinone <=> 2-Octaprenyl-3-methyl-6-methoxy-1,4-benzoquinone. 2-Octaprenyl-6-methoxy-1,4-benzoquinone + S-Adenosyl-L-methionine <=> 2-Octaprenyl-3-methyl-6-methoxy-1,4-benzoquinone + S-Adenosyl-L-homocysteine (R04990). Catalysed by demethylmenaquinone methyltransferase / 2-methoxy-6-polyprenyl-1,4-benzoquinol methylase: A0O34_01610.
* dTDP-6-deoxy-beta-L-talose <=> dTDP-L-rhamnose (R10279, EC 5.1.3.25). Catalysed by dTDP-L-rhamnose 4-epimerase: A0O34_03930.
* D-Fructose <=> D-Fructose 6-phosphate. ATP + D-Fructose <=> ADP + D-Fructose 6-phosphate (R00760, EC 2.7.1.4). Catalysed by fructokinase: A0O34_20280.
* (S)-3-Methyl-2-oxopentanoic acid + Enzyme N6-(lipoyl)lysine <=> [Dihydrolipoyllysine-residue (2-methylpropanoyl)transferase] S-(2-methylbutanoyl)dihydrolipoyllysine + CO2 (R04225, EC 1.2.4.4). Catalysed by 2-oxoisovalerate dehydrogenase E1 component: A0O34_02295.
* Prephytoene diphosphate <=> all-trans-Phytoene + Diphosphate (R07270, EC 2.5.1.32). Catalysed by 15-cis-phytoene synthase: A0O34_20920.
* Enzyme N6-(dihydrolipoyl)lysine + NAD+ <=> Enzyme N6-(lipoyl)lysine + NADH + H+ (R07618, EC 1.8.1.4). Catalysed by dihydrolipoyl dehydrogenase: A0O34_00680, A0O34_16430, A0O34_18200.

Modules complete in this genome
* Tryptophan biosynthesis, chorismate => tryptophan (M00023)
* C10-C20 isoprenoid biosynthesis, bacteria (M00364)
* Histidine biosynthesis, PRPP => histidine (M00026)
* Glyoxylate cycle (M00012)
* Pantothenate biosynthesis, valine/L-aspartate => pantothenate (M00119)
* Threonine biosynthesis, aspartate => homoserine => threonine (M00018)
* Lycopene biosynthesis, geranylgeranyl-PP => lycopene (M00097)
* dTDP-L-Rha biosynthesis, Glc-1P => dTDP-L-Rha (M00793)
